Ubiquinone and other terpenoid-quinone biosynthesis in Staphylococcus capitis QN1
Subsystem of AGORA2 Staphylococcus capitis QN1, a genome-scale metabolic model of Staphylococcus capitis QN1, version 2.01. It holds 22 reactions and 10 genes.

- 4-hydroxybenzoate + all-trans-Octaprenyl diphosphate → 3-Octaprenyl-4-hydroxybenzoate + Diphosphate in the cytosol. Hydroxybenzoate octaprenyltransferase (EC 2.5.1.39), no gene assigned.
- 3-Octaprenyl-4-hydroxybenzoate + H+ → 2-Octaprenylphenol + CO2 in the cytosol. Octaprenyl-hydroxybenzoate decarboxylase (EC 4.1.1.-), no gene assigned.
- 2-Octaprenylphenol + 2 ATP + 3 H2O + NAD+ → 2-Octaprenyl-6-hydroxyphenol + 2 ADP + 3 H+ + NADH + 2 phosphate in the cytosol. 2-Octaprenylphenol hydroxylase (anaerobic), no gene assigned.
- 2-Octaprenyl-6-hydroxyphenol + S-Adenosyl-L-methionine → 2-Octaprenyl-6-methoxyphenol + S-Adenosyl-L-homocysteine + H+ in the cytosol. 2-octaprenyl-6-hydroxyphenol methylase (EC 2.1.1.222, 2.1.1.64), no gene assigned.
- 2-Octaprenyl-6-methoxyphenol + 2 ATP + 3 H2O + NAD+ → 2-Octaprenyl-6-methoxy-1,4-benzoquinol + 2 ADP + 3 H+ + NADH + 2 phosphate in the cytosol. 2-octaprenyl-6-methoxyphenol hydroxylase (anaerobic) (EC 1.14.13.-), no gene assigned.
- 2-Octaprenyl-6-methoxy-1,4-benzoquinol + S-Adenosyl-L-methionine → 2-Octaprenyl-3-methyl-6-methoxy- 1,4-benzoquinol + S-Adenosyl-L-homocysteine + H+ in the cytosol. 2-Octaprenyl-6-methoxy-benzoquinol methylase (EC 2.1.1.201), no gene assigned.
- 2-Octaprenyl-3-methyl-6-methoxy- 1,4-benzoquinol + 2 ATP + 3 H2O + NAD+ → 2-Octaprenyl-3-methyl-5-hydroxy-6-methoxy-1,4-benzoquinol + 2 ADP + 3 H+ + NADH + 2 phosphate in the cytosol. 2-Octaprenyl-3-methyl-6-methoxy-1,4-benzoquinol hydroxylase (anaerobic) (EC 1.14.13.-), no gene assigned.
- 2-Octaprenyl-3-methyl-5-hydroxy-6-methoxy-1,4-benzoquinol + S-Adenosyl-L-methionine → S-Adenosyl-L-homocysteine + H+ + Ubiquinol-8 in the cytosol. 3-Dimethylubiquinonol 3-methyltransferase (EC 2.1.1.64), no gene assigned.
- S-Adenosyl-L-homocysteine + Menaquinol 7 + NADP+ → 2-Demethylmenaquinone 7 + S-Adenosyl-L-methionine + NADPH in the cytosol. S-adenosylmethione,2-demthylmenaquinone methyltransferase (menaquinone 7), no gene assigned.
- 2-Demethylmenaquinone 7 + CO2 + NADH + Diphosphate → 1,4-Dihydroxy-2-naphthoate + all-trans-Heptaprenyl diphosphate + NAD+ in the cytosol. 1,4-dihydroxy-2-naphthoate polyprenyltransferase (EC 2.5.1.74), no gene assigned.
- 1,4-Dihydroxy-2-naphthoate + all-trans-Octaprenyl diphosphate → 2-Demethylmenaquinone 8 + CO2 + H+ + Diphosphate in the cytosol. 1,4-dihydroxy-2-naphthoate octaprenyltransferase, encoded by 1189311.3.2119.peg.
- 2-Demethylmenaquinone 8 + S-Adenosyl-L-methionine ⇌ S-Adenosyl-L-homocysteine + H+ + Menaquinone 8 in the cytosol. S-adenosylmethione:2-demthylmenaquinone methyltransferase (menaquinone 8), encoded by 1189311.3.241.peg.
- 1,4-Dihydroxy-2-naphthoate + H+ + all-trans-Octaprenyl diphosphate → 2-Demethylmenaquinol 8 + CO2 + Diphosphate in the cytosol. 1,4-dihydroxy-2-naphthoate octaprenyltransferase (EC 2.5.1.74), no gene assigned.
- chorismate ⇌ Isochorismate in the cytosol. isochorismate synthase (EC 5.4.99.6), encoded by 1189311.3.2118.peg.
- 2-Oxoglutarate + H+ + Isochorismate ⇌ 2-Succinyl-6-hydroxy-2,4-cyclohexadiene-1-carboxylate + CO2 + Pyruvate in the cytosol. 2 succinyl 6 hydroxy 2 4 cyclohexadiene 1 carboxylate synthase (EC 4.2.99.20, 2.2.1.9), no gene assigned.
- 2-Succinyl-6-hydroxy-2,4-cyclohexadiene-1-carboxylate → H2O + o-Succinylbenzoate in the cytosol. O-succinylbenzoate-CoA synthase (EC 4.2.1.-), encoded by 1189311.3.532.peg.
- ATP + CoA + o-Succinylbenzoate → AMP + Diphosphate + O-Succinylbenzoyl-CoA in the cytosol. o-succinylbenzoate-CoA ligase (EC 6.2.1.26), encoded by 1189311.3.533.peg.
- H+ + O-Succinylbenzoyl-CoA → 1,4-Dihydroxy-2-naphthoyl-CoA + H2O in the cytosol. 1,4-dihydroxy-2-naphthoyl-CoA synthase, encoded by 1189311.3.peg.2115.
- 1,4-Dihydroxy-2-naphthoyl-CoA + H2O → CoA + 1,4-Dihydroxy-2-naphthoate + H+ in the cytosol. 1,4-dihydroxy-2-naphthoyl-CoA hydrolase, encoded by 1189311.3.2201.peg.
- O-Succinylbenzoyl-CoA → CoA + 1,4-Dihydroxy-2-naphthoate in the cytosol. naphthoate synthase (EC 4.1.3.36), encoded by 1189311.3.2115.peg.
- 2-Oxoglutarate + H+ + Isochorismate → 2-Succinyl-5-enolpyruvyl-6-hydroxy-3-cyclohexene-1-carboxylate + CO2 in the cytosol. 2-succinyl-5-enolpyruvyl-6-hydroxy-3-cyclohexene-1-carboxylic-acid synthase (EC 2.2.1.9), encoded by 1189311.3.2117.peg.
- 2-Succinyl-5-enolpyruvyl-6-hydroxy-3-cyclohexene-1-carboxylate → 2-Succinyl-6-hydroxy-2,4-cyclohexadiene-1-carboxylate + Pyruvate in the cytosol. 2-succinyl-6-hydroxy-2,4-cyclohexadiene-1-carboxylate synthase (EC 4.2.99.20), encoded by 1189311.3.2116.peg.

Genes: 1189311.3.241.peg, 1189311.3.2119.peg, 1189311.3.peg.2115, 1189311.3.2118.peg, 1189311.3.2201.peg, 1189311.3.2115.peg, 1189311.3.2117.peg, 1189311.3.2116.peg, 1189311.3.533.peg, 1189311.3.532.peg